Acyl-CoA hydrolysis in Homo sapiens
Subsystem of blankName (saracardoso/Metabolic_Models), a genome-scale metabolic model of Homo sapiens. It holds 62 reactions and 8 genes.

- H2O + propanoyl-CoA => CoA + H+ + propanoate in the cytosol. MAR00154 (EC 3.1.2.2), encoded by ACOT7 or ACOT2 or ACOT9 or BAAT or ACOT4 or ACOT1 or ACOT6. PMID 11013297, 11013297. Rhea 40104, 40103.
- H2O + lauroyl-CoA => CoA + H+ + lauric acid in the cytosol. MAR00189 (EC 3.1.2.2), encoded by ACOT7 or ACOT2 or BAAT or ACOT4 or ACOT1 or ACOT6. Closed in the default model.
- H2O + tridecanoyl-CoA => CoA + H+ + tridecylic acid in the cytosol. MAR00193 (EC 3.1.2.2), encoded by ACOT7 or ACOT2 or BAAT or ACOT4 or ACOT1 or ACOT6. Closed in the default model.
- H2O + myristoyl-CoA => CoA + H+ + myristic acid in the cytosol. MAR00197 (EC 3.1.2.2), encoded by ACOT7 or ACOT2 or BAAT or ACOT4 or ACOT1 or ACOT6. Closed in the default model.
- (9E)-tetradecenoyl-CoA + H2O => (9E)-tetradecenoic acid + CoA + H+ in the cytosol. MAR00201 (EC 3.1.2.2), encoded by ACOT7 or ACOT2 or BAAT or ACOT4 or ACOT1 or ACOT6. Closed in the default model.
- (7Z)-tetradecenoyl-CoA + H2O => (7Z)-tetradecenoic acid + CoA + H+ in the cytosol. MAR00206 (EC 3.1.2.2), encoded by ACOT7 or ACOT2 or BAAT or ACOT4 or ACOT1 or ACOT6. Closed in the default model.
- 5-tetradecenoyl-CoA + H2O => CoA + H+ + physeteric acid in the cytosol. MAR00210 (EC 3.1.2.2), encoded by ACOT7 or ACOT2 or BAAT or ACOT4 or ACOT1 or ACOT6. Closed in the default model.
- H2O + pentadecanoyl-CoA => CoA + H+ + pentadecylic acid in the cytosol. MAR00214 (EC 3.1.2.2), encoded by ACOT7 or ACOT2 or BAAT or ACOT4 or ACOT1 or ACOT6. Closed in the default model.
- H2O + palmitoyl-CoA => CoA + H+ + palmitate in the cytosol. MAR00223 (EC 3.1.2.2), encoded by ACOT7 or ACOT2 or BAAT or ACOT4 or ACOT1 or ACOT6. KEGG R01274. Closed in the default model.
- H2O + palmitoleoyl-CoA => CoA + H+ + palmitolate in the cytosol. MAR00230 (EC 3.1.2.2), encoded by ACOT7 or ACOT2 or BAAT or ACOT4 or ACOT1 or ACOT6. Closed in the default model.
- 7-hexadecenoyl-CoA + H2O => 7-palmitoleic acid + CoA + H+ in the cytosol. MAR00234 (EC 3.1.2.2), encoded by ACOT7 or ACOT2 or BAAT or ACOT4 or ACOT1 or ACOT6. Closed in the default model.
- H2O + heptadecanoyl-CoA => CoA + H+ + margaric acid in the cytosol. MAR00238 (EC 3.1.2.2), encoded by ACOT7 or ACOT2 or BAAT or ACOT4 or ACOT1 or ACOT6. Closed in the default model.
- (10Z)-heptadecenoyl-CoA + H2O => (10Z)-heptadecenoic acid + CoA + H+ in the cytosol. MAR00242 (EC 3.1.2.2), encoded by ACOT7 or ACOT2 or BAAT or ACOT4 or ACOT1 or ACOT6. Closed in the default model.
- 9-heptadecenoyl-CoA + H2O => 9-heptadecylenic acid + CoA + H+ in the cytosol. MAR00246 (EC 3.1.2.2), encoded by ACOT7 or ACOT2 or BAAT or ACOT4 or ACOT1 or ACOT6. Closed in the default model.
- H2O + stearoyl-CoA => CoA + H+ + stearate in the cytosol. MAR00250 (EC 3.1.2.2), encoded by ACOT7 or ACOT2 or BAAT or ACOT4 or ACOT1 or ACOT6. PMID 10092594, 9153233, 16103133, 16940157, 16103133, 16940157, 10578051, 16103133, 16940157, 16103133, 16940157, 16103133, 16940157, 16940157. KEGG R08174; MetaNetX MNXR99133.
- (13Z)-octadecenoyl-CoA + H2O => (13Z)-octadecenoic acid + CoA + H+ in the cytosol. MAR00256 (EC 3.1.2.2), encoded by ACOT7 or ACOT2 or BAAT or ACOT4 or ACOT1 or ACOT6. Closed in the default model.
- cis-vaccenoyl-CoA + H2O => cis-vaccenic acid + CoA + H+ in the cytosol. MAR00260 (EC 3.1.2.2), encoded by ACOT7 or ACOT2 or BAAT or ACOT4 or ACOT1 or ACOT6. Closed in the default model.
- H2O + oleoyl-CoA => CoA + H+ + oleate in the cytosol. MAR00264 (EC 3.1.2.2), encoded by ACOT7 or ACOT2 or BAAT or ACOT4 or ACOT1 or ACOT6. MetaNetX MNXR99134.
- (9E)-octadecenoyl-CoA + H2O => CoA + elaidate + H+ in the cytosol. MAR00268 (EC 3.1.2.2), encoded by ACOT7 or ACOT2 or BAAT or ACOT4 or ACOT1 or ACOT6. Closed in the default model.
- (7Z)-octadecenoyl-CoA + H2O => (7Z)-octadecenoic acid + CoA + H+ in the cytosol. MAR00272 (EC 3.1.2.2), encoded by ACOT7 or ACOT2 or BAAT or ACOT4 or ACOT1 or ACOT6. Closed in the default model.
- (6Z,9Z)-octadecadienoyl-CoA + H2O => (6Z,9Z)-octadecadienoic acid + CoA + H+ in the cytosol. MAR00276 (EC 3.1.2.2), encoded by ACOT7 or ACOT2 or BAAT or ACOT4 or ACOT1 or ACOT6. Closed in the default model.
- H2O + nonadecanoyl-CoA => CoA + H+ + nonadecylic acid in the cytosol. MAR00280 (EC 3.1.2.2), encoded by ACOT7 or ACOT2 or BAAT or ACOT4 or ACOT1 or ACOT6. Closed in the default model.
- eicosanoyl-CoA + H2O => CoA + eicosanoate + H+ in the cytosol. MAR00284 (EC 3.1.2.2), encoded by ACOT7 or ACOT2 or BAAT or ACOT4 or ACOT1 or ACOT6. PMID 10092594, 9153233, 16103133, 16940157, 16103133, 16940157, 10578051, 16103133, 16940157, 16103133, 16940157, 16103133, 16940157, 16940157. Rhea 40148, 40147; KEGG R08175; MetaNetX MNXR103462. Closed in the default model.
- (13Z)-eicosenoyl-CoA + H2O => (13Z)-eicosenoic acid + CoA + H+ in the cytosol. MAR00290 (EC 3.1.2.2), encoded by ACOT7 or ACOT2 or BAAT or ACOT4 or ACOT1 or ACOT6. Closed in the default model.
- (11Z)-eicosenoyl-CoA + H2O => cis-gondoic acid + CoA + H+ in the cytosol. MAR00294 (EC 3.1.2.2), encoded by ACOT7 or ACOT2 or BAAT or ACOT4 or ACOT1 or ACOT6. KEGG R08186; MetaNetX MNXR103844. Closed in the default model.
- 9-eicosenoyl-CoA + H2O => 9-eicosenoic acid + CoA + H+ in the cytosol. MAR00298 (EC 3.1.2.2), encoded by ACOT7 or ACOT2 or BAAT or ACOT4 or ACOT1 or ACOT6. Closed in the default model.
- (8Z,11Z)-eicosadienoyl-CoA + H2O => 8,11-eicosadienoic acid + CoA + H+ in the cytosol. MAR00302 (EC 3.1.2.2), encoded by ACOT7 or ACOT2 or BAAT or ACOT4 or ACOT1 or ACOT6. Closed in the default model.
- (5Z,8Z,11Z)-eicosatrienoyl-CoA + H2O => CoA + H+ + mead acid in the cytosol. MAR00306 (EC 3.1.2.2), encoded by ACOT7 or ACOT2 or BAAT or ACOT4 or ACOT1 or ACOT6. Closed in the default model.
- H2O + heneicosanoyl-CoA => CoA + H+ + henicosanoic acid in the cytosol. MAR00310 (EC 3.1.2.2), encoded by ACOT7 or ACOT2 or BAAT or ACOT4 or ACOT1 or ACOT6. Closed in the default model.
- docosanoyl-CoA + H2O => behenic acid + CoA + H+ in the cytosol. MAR00314 (EC 3.1.2.2), encoded by ACOT7 or ACOT2 or BAAT or ACOT4 or ACOT1 or ACOT6. PMID 10092594, 9153233, 16103133, 16940157, 16103133, 16940157, 10578051, 16103133, 16940157, 16103133, 16940157, 16103133, 16940157, 16940157. KEGG R08184; MetaNetX MNXR103463. Closed in the default model.
- (13Z)-docosenoyl-CoA + H2O => cis-erucic acid + CoA + H+ in the cytosol. MAR00320 (EC 3.1.2.2), encoded by ACOT7 or ACOT2 or BAAT or ACOT4 or ACOT1 or ACOT6. KEGG R08187; MetaNetX MNXR103845. Closed in the default model.
- (11Z)-docosenoyl-CoA + H2O => cis-cetoleic acid + CoA + H+ in the cytosol. MAR00324 (EC 3.1.2.2), encoded by ACOT7 or ACOT2 or BAAT or ACOT4 or ACOT1 or ACOT6. Closed in the default model.
- H2O + tricosanoyl-CoA => CoA + H+ + tricosanoic acid in the cytosol. MAR00328 (EC 3.1.2.2), encoded by ACOT7 or ACOT2 or BAAT or ACOT4 or ACOT1 or ACOT6. Closed in the default model.
- H2O + tetracosanoyl-CoA => CoA + H+ + lignocerate in the cytosol. MAR00332 (EC 3.1.2.2), encoded by ACOT7 or ACOT2 or BAAT or ACOT4 or ACOT1 or ACOT6. PMID 10092594, 9153233, 16103133, 16940157, 16103133, 16940157, 10578051, 16103133, 16940157, 16103133, 16940157, 16103133, 16940157, 16940157. KEGG R08185; MetaNetX MNXR103464, MNXR111757. Closed in the default model.
- (15Z)-tetracosenoyl-CoA + H2O => CoA + H+ + nervonic acid in the cytosol. MAR00338 (EC 3.1.2.2), encoded by ACOT7 or ACOT2 or BAAT or ACOT4 or ACOT1 or ACOT6. KEGG R08188; MetaNetX MNXR103843. Closed in the default model.
- H2O + hexacosanoyl-CoA => cerotic acid + CoA + H+ in the cytosol. MAR00342 (EC 3.1.2.2), encoded by ACOT7 or ACOT2 or BAAT or ACOT4 or ACOT1 or ACOT6. Closed in the default model.
- H2O + hexacosenoyl-CoA => CoA + H+ + ximenic acid in the cytosol. MAR00346 (EC 3.1.2.2), encoded by ACOT7 or ACOT2 or BAAT or ACOT4 or ACOT1 or ACOT6. Closed in the default model.
- H2O + linolenoyl-CoA => CoA + H+ + linolenate in the cytosol. MAR00350 (EC 3.1.2.2), encoded by ACOT7 or ACOT2 or BAAT or ACOT4 or ACOT1 or ACOT6. KEGG R08178. Closed in the default model.
- (6Z,9Z,12Z,15Z)-octadecatetraenoyl-CoA + H2O => CoA + H+ + stearidonic acid in the cytosol. MAR00354 (EC 3.1.2.2), encoded by ACOT7 or ACOT2 or BAAT or ACOT4 or ACOT1 or ACOT6. Closed in the default model.
- (8Z,11Z,14Z,17Z)-eicosatetraenoyl-CoA + H2O => CoA + H+ + omega-3-arachidonic acid in the cytosol. MAR00358 (EC 3.1.2.2), encoded by ACOT7 or ACOT2 or BAAT or ACOT4 or ACOT1 or ACOT6. Closed in the default model.
- (5Z,8Z,11Z,14Z,17Z)-eicosapentaenoyl-CoA + H2O => CoA + EPA + H+ in the cytosol. MAR00362 (EC 3.1.2.2), encoded by ACOT7 or ACOT2 or BAAT or ACOT4 or ACOT1 or ACOT6. KEGG R08179. Closed in the default model.
- (7Z,10Z,13Z,16Z,19Z)-docosapentaenoyl-CoA + H2O => CoA + DPA + H+ in the cytosol. MAR00366 (EC 3.1.2.2), encoded by ACOT7 or ACOT2 or BAAT or ACOT4 or ACOT1 or ACOT6. KEGG R08189. Closed in the default model.
- (9Z,12Z,15Z,18Z,21Z)-tetracosapentaenoyl-CoA + H2O => (9Z,12Z,15Z,18Z,21Z)-TPA + CoA + H+ in the cytosol. MAR00370 (EC 3.1.2.2), encoded by ACOT7 or ACOT2 or BAAT or ACOT4 or ACOT1 or ACOT6. Closed in the default model.
- (6Z,9Z,12Z,15Z,18Z,21Z)-tetracosahexaenoyl-CoA + H2O => (6Z,9Z,12Z,15Z,18Z,21Z)-THA + CoA + H+ in the cytosol. MAR00374 (EC 3.1.2.2), encoded by ACOT7 or ACOT2 or BAAT or ACOT4 or ACOT1 or ACOT6. Closed in the default model.
- (4Z,7Z,10Z,13Z,16Z,19Z)-docosahexaenoyl-CoA + H2O => CoA + DHA + H+ in the cytosol. MAR00378 (EC 3.1.2.2), encoded by ACOT7 or ACOT2 or BAAT or ACOT4 or ACOT1 or ACOT6. KEGG R08180. Closed in the default model.
- (11Z,14Z,17Z)-eicosatrienoyl-CoA + H2O => (11Z,14Z,17Z)-eicosatrienoic acid + CoA + H+ in the cytosol. MAR00382 (EC 3.1.2.2), encoded by ACOT7 or ACOT2 or BAAT or ACOT4 or ACOT1 or ACOT6. KEGG R08192. Closed in the default model.
- 13,16,19-docosatrienoyl-CoA + H2O => 13,16,19-docosatrienoic acid + CoA + H+ in the cytosol. MAR00386 (EC 3.1.2.2), encoded by ACOT7 or ACOT2 or BAAT or ACOT4 or ACOT1 or ACOT6. Closed in the default model.
- 10,13,16,19-docosatetraenoyl-CoA + H2O => 10,13,16,19-docosatetraenoic acid + CoA + H+ in the cytosol. MAR00390 (EC 3.1.2.2), encoded by ACOT7 or ACOT2 or BAAT or ACOT4 or ACOT1 or ACOT6. Closed in the default model.
- 12,15,18,21-tetracosatetraenoyl-CoA + H2O => 12,15,18,21-tetracosatetraenoic acid + CoA + H+ in the cytosol. MAR00394 (EC 3.1.2.2), encoded by ACOT7 or ACOT2 or BAAT or ACOT4 or ACOT1 or ACOT6. Closed in the default model.
- H2O + linoleoyl-CoA => CoA + H+ + linoleate in the cytosol. MAR00398 (EC 3.1.2.2), encoded by ACOT7 or ACOT2 or BAAT or ACOT4 or ACOT1 or ACOT6. KEGG R08177. Closed in the default model.
- gamma-linolenoyl-CoA + H2O => CoA + gamma-linolenate + H+ in the cytosol. MAR00402 (EC 3.1.2.2), encoded by ACOT7 or ACOT2 or BAAT or ACOT4 or ACOT1 or ACOT6. KEGG R08181. Closed in the default model.
- dihomo-gamma-linolenoyl-CoA + H2O => CoA + dihomo-gamma-linolenate + H+ in the cytosol. MAR00406 (EC 3.1.2.2), encoded by ACOT7 or ACOT2 or BAAT or ACOT4 or ACOT1 or ACOT6. KEGG R08182. Closed in the default model.
- arachidonyl-CoA + H2O => arachidonate + CoA + H+ in the cytosol. MAR00410 (EC 3.1.2.2), encoded by ACOT7 or ACOT2 or BAAT or ACOT4 or ACOT1 or ACOT6. KEGG R08183. Closed in the default model.
- (7Z,10Z,13Z,16Z)-docosatetraenoyl-CoA + H2O => adrenic acid + CoA + H+ in the cytosol. MAR00414 (EC 3.1.2.2), encoded by ACOT7 or ACOT2 or BAAT or ACOT4 or ACOT1 or ACOT6. KEGG R08191. Closed in the default model.
- (9Z,12Z,15Z,18Z)-tetracosatetraenoyl-CoA + H2O => (9Z,12Z,15Z,18Z)-TTA + CoA + H+ in the cytosol. MAR00418 (EC 3.1.2.2), encoded by ACOT7 or ACOT2 or BAAT or ACOT4 or ACOT1 or ACOT6. Closed in the default model.
- (6Z,9Z,12Z,15Z,18Z)-tetracosapentaenoyl-CoA + H2O => (6Z,9Z,12Z,15Z,18Z)-TPA + CoA + H+ in the cytosol. MAR00422 (EC 3.1.2.2), encoded by ACOT7 or ACOT2 or BAAT or ACOT4 or ACOT1 or ACOT6. Closed in the default model.
- (4Z,7Z,10Z,13Z,16Z)-docosapentaenoyl-CoA + H2O => (4Z,7Z,10Z,13Z,16Z)-DPA + CoA + H+ in the cytosol. MAR00426 (EC 3.1.2.2), encoded by ACOT7 or ACOT2 or BAAT or ACOT4 or ACOT1 or ACOT6. Closed in the default model.
- (11Z,14Z)-eicosadienoyl-CoA + H2O => (11Z,14Z)-eicosadienoic acid + CoA + H+ in the cytosol. MAR00430 (EC 3.1.2.2), encoded by ACOT7 or ACOT2 or BAAT or ACOT4 or ACOT1 or ACOT6. KEGG R08190. Closed in the default model.
- (13Z,16Z)-docosadienoyl-CoA + H2O => (13Z,16Z)-docosadienoic acid + CoA + H+ in the cytosol. MAR00434 (EC 3.1.2.2), encoded by ACOT7 or ACOT2 or BAAT or ACOT4 or ACOT1 or ACOT6. KEGG R08273. Closed in the default model.
- 10,13,16-docosatrienoyl-CoA + H2O => 10,13,16-docosatriynoic acid + CoA + H+ in the cytosol. MAR00438 (EC 3.1.2.2), encoded by ACOT7 or ACOT2 or BAAT or ACOT4 or ACOT1 or ACOT6. Closed in the default model.
- acetyl-CoA + H2O => acetate + CoA + H+ in the peroxisome. MAR03475 (EC 3.1.2.27), encoded by ACOT8. PMID 10092594, 16756494. Rhea 20290, 20289; KEGG R00227; MetaNetX MNXR95363. Closed in the default model.
- formyl-CoA + H2O => CoA + formate + H+ in the cytosol. MAR03477, no gene assigned. PMID 9166898. Rhea 19742, 19741; KEGG R00521; MetaNetX MNXR99473.

Genes: ACOT7, ACOT2, ACOT9, BAAT, ACOT4, ACOT1, ACOT6, ACOT8